One subsystem of SRR9206222.asm1 (Gibbons-Lab/2021_microbiome_course_data), a genome-scale metabolic model of an organism or community that the file does not name: 8 reactions and 4 genes.
The model file names no subsystems; reactions are grouped by the subsystem or pathway that their identifiers have in BiGG, VMH, KEGG or MetaCyc, so a group may be only a fragment of its pathway.

reaction | equation | compartment | EC | gene rule | PMID
HMEDS | 2-C-methyl-D-erythritol 2,4-cyclodiphosphate + 2 Reduced ferredoxin -> 2 Oxidized ferredoxin + H2O + Hmbpp c | cytosol | - | k141_58_1 | -
HMEDR | 2 H+ + Hmbpp c + NADH -> H2O + Isopentenyl diphosphate + NAD+ | cytosol | - | k141_102_95 | -
DCPDPS | Farnesyl diphosphate + 7 Isopentenyl diphosphate -> (E,E,E,E,E,E,E,Z,Z) Decaprenyl diphosphate + 7 Diphosphate | cytosol | - | - | -
UDPDPS2 | (E,E,E,E,E,E,E,Z,Z) Decaprenyl diphosphate + Isopentenyl diphosphate + H+ -> Diphosphate + Undecaprenyl diphosphate | cytosol | - | k141_83_107 | -
Decaprenyl synthase | Farnesyl diphosphate + 7 Isopentenyl diphosphate -> All trans Decaprenyl diphosphate + 7 Diphosphate | cytosol | 2.5.1.91 | k141_83_107 or k141_91_344 | -
Undecaprenyl-diphosphate synthase | All trans Decaprenyl diphosphate + Isopentenyl diphosphate + H+ -> Diphosphate + Undecaprenyl diphosphate | cytosol | - | k141_83_107 | -
IPDPUDCT | Geranylgeranyl diphosphate + 7 Isopentenyl diphosphate + H+ -> 7 Diphosphate + Undecaprenyl diphosphate | cytosol | - | k141_83_107 | -
2C-methyl-D-erythritol 2,4 cyclodiphosphate dehydratase | 2-C-methyl-D-erythritol 2,4-cyclodiphosphate + H+ -> 1-hydroxy-2-methyl-2-(E)-butenyl 4-diphosphate + H2O | cytosol | - | k141_58_1 | -

Subsystem: Polyprenyl Metabolism